MYb416 (Mvgnu/glyclact): Fructose and mannose metabolism
Organism: an organism or community that the file does not name
4 reactions and 3 genes.
The model file names no subsystems; reactions are grouped by the subsystem or pathway that their identifiers have in BiGG, VMH, KEGG or MetaCyc, so a group may be only a fragment of its pathway.

1. A6PAG
   ATP + D-Galactose => ADP + D-Galactose 6-phosphate + H+  (cytosol)

2. A6PAG2
   ATP + Beta D-Galactose => ADP + D-Galactose 6-phosphate + H+  (cytosol)

3. D Fructose 1 phosphate D glyceraldehyde 3 phosphate lyase (FBA2), EC 4.1.2.13
   D-Fructose 1-phosphate <=> Dihydroxyacetone phosphate + D-Glyceraldehyde  (cytosol)
   Genes: DNICLGPH_04143 or DNICLGPH_05362

4. D sorbitol dehydrogenase  D fructose producing (SBTD_D2), EC 1.1.1.14, 1.1.1.15
   Nicotinamide adenine dinucleotide + D-Sorbitol => D-Fructose + H+ + Nicotinamide adenine dinucleotide - reduced  (cytosol)
   Genes: DNICLGPH_02111

Genes: DNICLGPH_04143, DNICLGPH_05362, DNICLGPH_02111